AGORA2 Bacillus cereus W: Transport, extracellular (part 2 of 2)
Organism: Bacillus cereus W
196 reactions and 220 genes.

- Glycerol [cytosol] ⇌ Glycerol [extracellular space]. Glycerol Transport via Channel, encoded by BCW_RS23755.
- ATP [cytosol] + Glycyl-L-glutamine [extracellular space] + H2O [cytosol] → ADP [cytosol] + Glycyl-L-glutamine [cytosol] + H+ [cytosol] + phosphate [cytosol]. Glycyl-L-glutamine transport via ABC system, encoded by (BCW_RS21240 or BCW_RS13055 or BCW_RS16650 or BCW_RS22100) or (BCW_RS21000 or BCW_RS10065 or BCW_RS16660 or BCW_RS26775 or BCW_RS13040 or BCW_RS22110 or BCW_RS21230) or (BCW_RS13050 or BCW_RS16655 or BCW_RS19550 or BCW_RS22105 or BCW_RS21235) or (BCW_RS16975 or BCW_RS16670 or BCW_RS11815 or BCW_RS02470 or BCW_RS07175 or BCW_RS21045 or BCW_RS02335 or BCW_RS21050 or BCW_RS24830 or BCW_RS22090 or BCW_RS11810 or BCW_RS19530 or BCW_RS07010 or BCW_RS21015 or BCW_RS11805 or BCW_RS13035 or BCW_RS22120 or BCW_RS21220).
- ATP [cytosol] + Glycyl-L-glutamate [extracellular space] + H2O [cytosol] → ADP [cytosol] + Glycyl-L-glutamate [cytosol] + H+ [cytosol] + phosphate [cytosol]. Glycyl-L-glutamate transport via ABC system, encoded by (BCW_RS22100 or BCW_RS16650 or BCW_RS13055 or BCW_RS21240) or (BCW_RS13040 or BCW_RS22110 or BCW_RS21230 or BCW_RS21000 or BCW_RS26775 or BCW_RS10065 or BCW_RS16660) or (BCW_RS19550 or BCW_RS22105 or BCW_RS21235 or BCW_RS13050 or BCW_RS16655) or (BCW_RS16975 or BCW_RS16670 or BCW_RS02470 or BCW_RS11815 or BCW_RS07175 or BCW_RS02335 or BCW_RS21045 or BCW_RS24830 or BCW_RS22090 or BCW_RS11810 or BCW_RS21050 or BCW_RS07010 or BCW_RS19530 or BCW_RS21015 or BCW_RS11805 or BCW_RS13035 or BCW_RS22120 or BCW_RS21220).
- Glycylleucine [extracellular space] + H+ [extracellular space] → Glycylleucine [cytosol] + H+ [cytosol]. Transport of Glycylleucine by the Apical Pept1 Amino Acid Transporters, encoded by (BCW_RS22100 or BCW_RS16650 or BCW_RS21240 or BCW_RS13055) or (BCW_RS21230 or BCW_RS22110 or BCW_RS13040 or BCW_RS16660 or BCW_RS10065 or BCW_RS26775 or BCW_RS21000) or (BCW_RS19550 or BCW_RS22105 or BCW_RS21235 or BCW_RS13050 or BCW_RS16655) or (BCW_RS02470 or BCW_RS11815 or BCW_RS07175 or BCW_RS02335 or BCW_RS21045 or BCW_RS24830 or BCW_RS22090 or BCW_RS11810 or BCW_RS21050 or BCW_RS16975 or BCW_RS16670 or BCW_RS13035 or BCW_RS22120 or BCW_RS21220 or BCW_RS07010 or BCW_RS19530 or BCW_RS21015 or BCW_RS11805).
- ATP [cytosol] + Glycyl-L-methionine [extracellular space] + H2O [cytosol] → ADP [cytosol] + Glycyl-L-methionine [cytosol] + H+ [cytosol] + phosphate [cytosol]. Glycyl-L-methionine transport via ABC system, encoded by (BCW_RS21240 or BCW_RS13055 or BCW_RS16650 or BCW_RS22100) or (BCW_RS13040 or BCW_RS21230 or BCW_RS22110 or BCW_RS21000 or BCW_RS16660 or BCW_RS10065 or BCW_RS26775) or (BCW_RS13050 or BCW_RS16655 or BCW_RS19550 or BCW_RS22105 or BCW_RS21235) or (BCW_RS16975 or BCW_RS16670 or BCW_RS11815 or BCW_RS02470 or BCW_RS07175 or BCW_RS21045 or BCW_RS02335 or BCW_RS21050 or BCW_RS24830 or BCW_RS22090 or BCW_RS11810 or BCW_RS19530 or BCW_RS07010 or BCW_RS21015 or BCW_RS11805 or BCW_RS13035 or BCW_RS22120 or BCW_RS21220).
- ATP [cytosol] + Glycylphenylalanine [extracellular space] + H2O [cytosol] → ADP [cytosol] + Glycylphenylalanine [cytosol] + H+ [cytosol] + phosphate [cytosol]. Glycyl-L-phenylalanine transport via ABC system, encoded by (BCW_RS16650 or BCW_RS22100 or BCW_RS21240 or BCW_RS13055) or (BCW_RS21230 or BCW_RS22110 or BCW_RS13040 or BCW_RS16660 or BCW_RS10065 or BCW_RS26775 or BCW_RS21000) or (BCW_RS19550 or BCW_RS22105 or BCW_RS21235 or BCW_RS13050 or BCW_RS16655) or (BCW_RS11810 or BCW_RS22090 or BCW_RS24830 or BCW_RS21050 or BCW_RS02335 or BCW_RS21045 or BCW_RS07175 or BCW_RS02470 or BCW_RS11815 or BCW_RS16670 or BCW_RS16975 or BCW_RS21220 or BCW_RS22120 or BCW_RS13035 or BCW_RS11805 or BCW_RS21015 or BCW_RS07010 or BCW_RS19530).
- ATP [cytosol] + Glycylproline [extracellular space] + H2O [cytosol] → ADP [cytosol] + Glycylproline [cytosol] + H+ [cytosol] + phosphate [cytosol]. Glycyl-L-proline transport via ABC system, encoded by (BCW_RS16650 or BCW_RS22100 or BCW_RS21240 or BCW_RS13055) or (BCW_RS26775 or BCW_RS10065 or BCW_RS16660 or BCW_RS21000 or BCW_RS21230 or BCW_RS22110 or BCW_RS13040) or (BCW_RS19550 or BCW_RS22105 or BCW_RS21235 or BCW_RS13050 or BCW_RS16655) or (BCW_RS22120 or BCW_RS13035 or BCW_RS21220 or BCW_RS21015 or BCW_RS19530 or BCW_RS07010 or BCW_RS11805 or BCW_RS07175 or BCW_RS11815 or BCW_RS02470 or BCW_RS21050 or BCW_RS22090 or BCW_RS24830 or BCW_RS11810 or BCW_RS21045 or BCW_RS02335 or BCW_RS16670 or BCW_RS16975).
- ATP [cytosol] + Glycyl-L-tyrosine [extracellular space] + H2O [cytosol] → ADP [cytosol] + Glycyl-L-tyrosine [cytosol] + H+ [cytosol] + phosphate [cytosol]. Glycyl-L-tyrosine transport via ABC system, encoded by (BCW_RS16650 or BCW_RS22100 or BCW_RS13055 or BCW_RS21240) or (BCW_RS21000 or BCW_RS10065 or BCW_RS26775 or BCW_RS16660 or BCW_RS13040 or BCW_RS21230 or BCW_RS22110) or (BCW_RS13050 or BCW_RS16655 or BCW_RS19550 or BCW_RS22105 or BCW_RS21235) or (BCW_RS21220 or BCW_RS13035 or BCW_RS22120 or BCW_RS11805 or BCW_RS07010 or BCW_RS19530 or BCW_RS21015 or BCW_RS02335 or BCW_RS21045 or BCW_RS22090 or BCW_RS24830 or BCW_RS11810 or BCW_RS21050 or BCW_RS02470 or BCW_RS11815 or BCW_RS07175 or BCW_RS16975 or BCW_RS16670).
- H2O [extracellular space] ⇌ H2O [cytosol]. H2O Transport via Diffusion, no gene assigned.
- Hydrogen sulfide [extracellular space] ⇌ Hydrogen sulfide [cytosol]. h2s transport (diffusion), no gene assigned.
- ATP [cytosol] + H2O [cytosol] + Protoheme [extracellular space] → ADP [cytosol] + H+ [cytosol] + Protoheme [cytosol] + phosphate [cytosol]. Heme transport via ABC system (EC 3.6.3.41), no gene assigned.
- ATP [cytosol] + H2O [cytosol] + hexanesulfonate [extracellular space] → ADP [cytosol] + H+ [cytosol] + hexanesulfonate [cytosol] + phosphate [cytosol]. hexanesulfonate transport via ABC system, encoded by BCW_RS02160 and BCW_RS02155 and BCW_RS02150.
- ATP [cytosol] + H2O [cytosol] + Hg2+ [cytosol] → ADP [cytosol] + H+ [cytosol] + Hg2+ [extracellular space] + phosphate [cytosol]. Mercury (Hg+2) ABC transporter, encoded by BCW_RS11100 or BCW_RS14160.
- H+ [extracellular space] + L-histidine [extracellular space] ⇌ H+ [cytosol] + L-histidine [cytosol]. L-histidine reversible transport via proton symport, no gene assigned.
- Hypoxanthine [extracellular space] → Hypoxanthine [cytosol]. Hypoxanthine transport irreversible, encoded by BCW_RS19710 or BCW_RS24340.
- ATP [cytosol] + H2O [cytosol] + L-isoleucine [extracellular space] → ADP [cytosol] + H+ [cytosol] + L-isoleucine [cytosol] + phosphate [cytosol]. L-isoleucine transport via ABC system, encoded by BCW_RS25205 or BCW_RS25215 or BCW_RS25195 or BCW_RS25210 or BCW_RS25200.
- H+ [extracellular space] + L-isoleucine [extracellular space] ⇌ H+ [cytosol] + L-isoleucine [cytosol]. L-isoleucine reversible transport via proton symport, encoded by BCW_RS24725 or BCW_RS13305 or BCW_RS19690 or BCW_RS01040 or BCW_RS25315 or BCW_RS25950.
- H+ + Indolepyruvate ⇌ CO2 + indol-3-ylacetaldehyde in the cytosol. Indole-3-pyruvate decarboxylase (EC 4.1.1.43, 4.1.1.74), encoded by BCW_RS09060.
- H+ [extracellular space] + Inosine [extracellular space] ⇌ H+ [cytosol] + Inosine [cytosol]. Inosine Transport in via Proton Symport, Reversible, encoded by BCW_RS22825 or BCW_RS04455.
- ATP [cytosol] + H2O [cytosol] + Isethionic acid [extracellular space] → ADP [cytosol] + H+ [cytosol] + Isethionic acid [cytosol] + phosphate [cytosol]. isethionate transport via ABC system, encoded by BCW_RS02150 and BCW_RS02155 and BCW_RS02160.
- Isoniazid [extracellular space] ⇌ Isoniazid [cytosol]. Isoniazid permease, no gene assigned.
- L-cysteate(1-) [extracellular space] + ATP [cytosol] + H2O [cytosol] → L-cysteate(1-) [cytosol] + ADP [cytosol] + H+ [cytosol] + phosphate [cytosol]. L-cysteate transport via ABC system, encoded by BCW_RS02160 and BCW_RS02150 and BCW_RS02155.
- ATP [cytosol] + H2O [cytosol] + L-leucine [extracellular space] → ADP [cytosol] + H+ [cytosol] + L-leucine [cytosol] + phosphate [cytosol]. L-leucine transport via ABC system, encoded by BCW_RS25205 or BCW_RS25215 or BCW_RS25195 or BCW_RS25210 or BCW_RS25200.
- H+ [extracellular space] + L-leucine [extracellular space] ⇌ H+ [cytosol] + L-leucine [cytosol]. L-leucine reversible transport via proton symport, encoded by BCW_RS19690 or BCW_RS24725 or BCW_RS13305 or BCW_RS25950 or BCW_RS25315 or BCW_RS01040.
- H+ [extracellular space] + L-lactate [extracellular space] ⇌ H+ [cytosol] + L-lactate [cytosol]. L-Lactate Reversible Transport via Proton Symport, encoded by WP_001099316.1 or BCW_RS03775 or BCW_RS18065 or BCW_RS19305 or WP_000109109.1.
- ATP [cytosol] + H2O [cytosol] + Maltohexaose [extracellular space] → ADP [cytosol] + H+ [cytosol] + Maltohexaose [cytosol] + phosphate [cytosol]. maltohexaose transport via ABC system, encoded by BCW_RS20710 or BCW_RS20705 or BCW_RS14755 or BCW_RS14740.
- ATP [cytosol] + H2O [cytosol] + maltotriose [extracellular space] → ADP [cytosol] + H+ [cytosol] + maltotriose [cytosol] + phosphate [cytosol]. Maltotriose transport via ABC system (EC 3.6.3), encoded by BCW_RS14740 and BCW_RS14755 and BCW_RS20705 and BCW_RS20710.
- ATP [cytosol] + H2O [cytosol] + Maltose [extracellular space] → ADP [cytosol] + H+ [cytosol] + Maltose [cytosol] + phosphate [cytosol]. maltose transport via ABC system (EC 3.6.3.19), encoded by BCW_RS14755 or (BCW_RS14740 and BCW_RS20705 and BCW_RS20710).
- Maltose [extracellular space] + Phosphoenolpyruvate [cytosol] → Maltose 6-phosphate [cytosol] + Pyruvate [cytosol]. maltose transport via PEP:Pyr PTS, encoded by unknown gene and BCW_RS13960 and BCW_RS14920 and BCW_RS13960.
- ATP [cytosol] + H2O [cytosol] + L-methionyl-L-alanine [extracellular space] → ADP [cytosol] + H+ [cytosol] + L-methionyl-L-alanine [cytosol] + phosphate [cytosol]. L-methionyl-L-alanine transport via ABC system, encoded by (BCW_RS13055 or BCW_RS21240 or BCW_RS22100 or BCW_RS16650) or (BCW_RS10065 or BCW_RS16660 or BCW_RS26775 or BCW_RS21000 or BCW_RS22110 or BCW_RS21230 or BCW_RS13040) or (BCW_RS22105 or BCW_RS21235 or BCW_RS19550 or BCW_RS16655 or BCW_RS13050) or (BCW_RS21220 or BCW_RS13035 or BCW_RS22120 or BCW_RS11805 or BCW_RS07010 or BCW_RS19530 or BCW_RS21015 or BCW_RS02335 or BCW_RS21045 or BCW_RS24830 or BCW_RS22090 or BCW_RS11810 or BCW_RS21050 or BCW_RS02470 or BCW_RS11815 or BCW_RS07175 or BCW_RS16975 or BCW_RS16670).
- ATP [cytosol] + H2O [cytosol] + D-Methionine [extracellular space] → ADP [cytosol] + H+ [cytosol] + D-Methionine [cytosol] + phosphate [cytosol]. D-methionine transport via ABC system, encoded by unknown gene and (BCW_RS20940 or BCW_RS13615 or BCW_RS04835) and (BCW_RS13620 or WP_000757008.1 or BCW_RS04845 or WP_000735107.1 or BCW_RS20950 or BCW_RS04840).
- ATP [cytosol] + H2O [cytosol] + L-Methionine Sulfoxide [extracellular space] → ADP [cytosol] + H+ [cytosol] + L-Methionine Sulfoxide [cytosol] + phosphate [cytosol]. L-methionine S-oxide transport via ABC system, encoded by unknown gene and (BCW_RS13615 or BCW_RS04835 or BCW_RS20940) and (BCW_RS13620 or WP_000757008.1 or WP_000735107.1 or BCW_RS04845 or BCW_RS04840 or BCW_RS20950).
- ATP [cytosol] + H2O [cytosol] + L-methionine-R-sulfoxide [extracellular space] → ADP [cytosol] + H+ [cytosol] + L-methionine-R-sulfoxide [cytosol] + phosphate [cytosol]. L-methionine R-oxide transport via ABC system, encoded by (BCW_RS04840 or BCW_RS20950 or WP_000735107.1 or BCW_RS04845 or WP_000757008.1 or BCW_RS13620) and (BCW_RS20940 or BCW_RS04835 or BCW_RS13615) and unknown gene.
- ATP [cytosol] + H2O [cytosol] + L-methionine [extracellular space] → ADP [cytosol] + H+ [cytosol] + L-methionine [cytosol] + phosphate [cytosol]. L-methionine transport via ABC system, encoded by (WP_000757008.1 or BCW_RS13620 or BCW_RS04840 or BCW_RS20950 or WP_000735107.1 or BCW_RS04845) and (BCW_RS20940 or BCW_RS04835 or BCW_RS13615) and unknown gene.
- Menaquinone 8 [cytosol] ⇌ Menaquinone 8 [extracellular space]. Menaquinone Secretion/ Uptake (Menaquinone 8), no gene assigned.
- D-Mannitol [extracellular space] + Phosphoenolpyruvate [cytosol] → D-Mannitol 1-phosphate [cytosol] + Pyruvate [cytosol]. mannitol transport via PEP:Pyr PTS, encoded by unknown genes and BCW_RS14920 and unknown genes.
- H+ [extracellular space] + Mn2+ [extracellular space] → H+ [cytosol] + Mn2+ [cytosol]. manganese transport in via proton symport, encoded by BCW_RS06950.
- ATP [cytosol] + H2O [cytosol] + Molybdate [extracellular space] → ADP [cytosol] + H+ [cytosol] + Molybdate [cytosol] + phosphate [cytosol]. molybdate transport via ABC system (EC 3.6.3.29), encoded by BCW_RS21090.
- ATP [cytosol] + H2O [cytosol] + 3-(n-Morpholino)Propanesulfonic Acid [extracellular space] → ADP [cytosol] + H+ [cytosol] + 3-(n-Morpholino)Propanesulfonic Acid [cytosol] + phosphate [cytosol]. MOPS transport via ABC system, encoded by BCW_RS02160 and BCW_RS02150 and BCW_RS02155.
- Menaquinone 7 [cytosol] → Menaquinone 7 [extracellular space]. Menaquinone 7 secretion, no gene assigned.
- ATP [cytosol] + H2O [cytosol] + methanesulfonate [extracellular space] → ADP [cytosol] + H+ [cytosol] + methanesulfonate [cytosol] + phosphate [cytosol]. methanesulfonate transport via ABC system (periplasm), encoded by BCW_RS02150 and BCW_RS02155 and BCW_RS02160.
- H+ [extracellular space] + Sodium [cytosol] ⇌ H+ [cytosol] + Sodium [extracellular space]. Sodium Proton Antiporter (H:Na Is 1:1), encoded by (BCW_RS06025 or BCW_RS04510 or BCW_RS13260) or BCW_RS17075 or BCW_RS19735 or (BCW_RS19735 and (WP_000843974.1 or WP_000253720.1 or BCW_RS13755 or WP_000711542.1)).
- Ammonium [extracellular space] ⇌ Ammonium [cytosol]. Transport of Ammonium ion (EC 3.2.1.18), no gene assigned.
- NMN [extracellular space] → NMN [cytosol]. NMN permease, encoded by BCW_RS21070.
- H+ [extracellular space] + Nitrite [extracellular space] ⇌ H+ [cytosol] + Nitrite [cytosol]. nitrite transport in via proton symport, reversible, encoded by BCW_RS10625 or BCW_RS17790.
- H+ [extracellular space] + Nitrate [extracellular space] → H+ [cytosol] + Nitrate [cytosol]. nitrate transport in via proton symport, encoded by BCW_RS10625.
- O2 [extracellular space] → O2 [cytosol]. O2 transport in via diffusion, no gene assigned.
- H+ [extracellular space] + Orotate [extracellular space] → H+ [cytosol] + Orotate [cytosol]. Orotate Transporter, no gene assigned.
- oxalate(2-) [cytosol] → oxalate(2-) [extracellular space]. Oxalate secretion by diffusion, no gene assigned.
- ATP [cytosol] + H2O [cytosol] + Lead [cytosol] → ADP [cytosol] + H+ [cytosol] + Lead [extracellular space] + phosphate [cytosol]. Lead (Pb+2) ABC transporter, encoded by BCW_RS14160 or BCW_RS11100.
- H+ [extracellular space] + L-phenylalanine [extracellular space] ⇌ H+ [cytosol] + L-phenylalanine [cytosol]. L-phenylalanine reversible transport via proton symport, no gene assigned.
- ATP [cytosol] + H2O [cytosol] + phosphate [extracellular space] → ADP [cytosol] + H+ [cytosol] + 2 phosphate [cytosol]. phosphate transport via ABC system (EC 3.6.3.27), encoded by (BCW_RS16050 or BCW_RS19825) and (BCW_RS16045 or BCW_RS19830) and BCW_RS16040 and (BCW_RS19820 or BCW_RS16055).
- H+ [extracellular space] + phosphate [extracellular space] → H+ [cytosol] + phosphate [cytosol]. PIt6b irreversible, encoded by BCW_RS25570.
- 3 Sodium [extracellular space] + phosphate [extracellular space] → 3 Sodium [cytosol] + phosphate [cytosol]. PIt7ir, encoded by BCW_RS24490.
- Sodium [extracellular space] + (R)-Pantothenate [extracellular space] → Sodium [cytosol] + (R)-Pantothenate [cytosol]. Pantothenate sodium symporter, encoded by BCW_RS11975.
- H+ [cytosol] + Diphosphate [cytosol] → H+ [extracellular space] + Diphosphate [extracellular space]. Diphosphate export via proton symport, encoded by BCW_RS25570.
- L-proline [extracellular space] ⇌ L-proline [cytosol]. Transport of Proline via Pat4, encoded by BCW_RS01700.
- H+ [extracellular space] + L-proline [extracellular space] → H+ [cytosol] + L-proline [cytosol]. L proline transport in via proton symport, encoded by BCW_RS01700.
- Sodium [extracellular space] + L-proline [extracellular space] → Sodium [cytosol] + L-proline [cytosol]. Na+/Proline-L Symporter, encoded by BCW_RS18115.
- ATP [cytosol] + H2O [cytosol] + Putrescine [extracellular space] → ADP [cytosol] + H+ [cytosol] + phosphate [cytosol] + Putrescine [cytosol]. Putrescine-ABC transport (EC 3.6.3.31), encoded by BCW_RS17890 and unknown gene and BCW_RS17885 and BCW_RS17895 and unknown gene and BCW_RS17900 and unknown gene.
- H+ [extracellular space] + Riboflavin [extracellular space] ⇌ H+ [cytosol] + Riboflavin [cytosol]. riboflavin transport in via proton symport reversible, encoded by BCW_RS25715.
- Phosphoenolpyruvate [cytosol] + Salicin [extracellular space] → Pyruvate [cytosol] + Salicin 6-phosphate [cytosol]. salicin transport via PEP:Pyr PTS, encoded by unknown gene and BCW_RS16415 and BCW_RS16415 and BCW_RS14920 and BCW_RS16415.
- Phosphoenolpyruvate [cytosol] + D-glucitol [extracellular space] → Pyruvate [cytosol] + D-Sorbitol 6-phosphate [cytosol]. D sorbitol transport via PEPPyr PTS, encoded by unknown genes and BCW_RS14920 and unknown gene.
- H+ [extracellular space] + L-serine [extracellular space] ⇌ H+ [cytosol] + L-serine [cytosol]. L-serine reversible transport via proton symport, encoded by BCW_RS00380 or BCW_RS18810.
- H+ [extracellular space] + sulfate [extracellular space] ⇌ H+ [cytosol] + sulfate [cytosol]. sulfate transport in via proton symport, encoded by BCW_RS16815 or BCW_RS19515.
- ATP [cytosol] + H2O [cytosol] + Spermidine [extracellular space] → ADP [cytosol] + H+ [cytosol] + phosphate [cytosol] + Spermidine [cytosol]. spermidine transport via ABC system (EC 3.6.3.31), encoded by BCW_RS17885 and unknown gene and BCW_RS17890 and unknown genes and BCW_RS17900 and BCW_RS17895.
- H+ [extracellular space] + Succinate [extracellular space] ⇌ H+ [cytosol] + Succinate [cytosol]. succinate transport via proton symport, no gene assigned.
- Phosphoenolpyruvate [cytosol] + Sucrose [extracellular space] → Pyruvate [cytosol] + Sucrose 6-phosphate [cytosol]. sucrose transport via PEP:Pyr PTS (EC 2.7.1.69), encoded by unknown genes and BCW_RS14920.
- ATP [cytosol] + H2O [cytosol] + sulfoacetate [extracellular space] → ADP [cytosol] + H+ [cytosol] + phosphate [cytosol] + sulfoacetate [cytosol]. sulfoacetate transport via ABC system, encoded by BCW_RS02160 and BCW_RS02155 and BCW_RS02150.
- ATP [cytosol] + H2O [cytosol] + Taurine [extracellular space] → ADP [cytosol] + H+ [cytosol] + phosphate [cytosol] + Taurine [cytosol]. taurine transport via ABC system (EC 3.6.3.36), encoded by BCW_RS02155 and BCW_RS02150 and BCW_RS02160.
- H+ [extracellular space] + Thymidine [extracellular space] ⇌ H+ [cytosol] + Thymidine [cytosol]. Thymidine Transport in via Proton Symport Reversible, encoded by BCW_RS22825 or BCW_RS04455.
- H+ [cytosol] + Thiamin [extracellular space] ⇌ H+ [extracellular space] + Thiamin [cytosol]. Thiamine Transport in via Proton Antiport, no gene assigned.
- H+ [extracellular space] + L-threonine [extracellular space] ⇌ H+ [cytosol] + L-threonine [cytosol]. L-threonine reversible transport via proton symport, no gene assigned.
- Phosphoenolpyruvate [cytosol] + Trehalose [extracellular space] → Pyruvate [cytosol] + alpha,alpha-Trehalose 6-phosphate [cytosol]. trehalose transport via PEP:Pyr PTS (EC 2.7.1.69), encoded by BCW_RS14920 and BCW_RS19405 and unknown gene and BCW_RS19405.
- H+ [extracellular space] + L-tryptophan [extracellular space] ⇌ H+ [cytosol] + L-tryptophan [cytosol]. L-tryptophan reversible transport via proton symport, no gene assigned.
- H+ [extracellular space] + L-tyrosine [extracellular space] ⇌ H+ [cytosol] + L-tyrosine [cytosol]. L-tyrosine reversible transport via proton symport, no gene assigned.
- H+ [extracellular space] + uracil [extracellular space] → H+ [cytosol] + uracil [cytosol]. uracil transport in via proton symport, encoded by BCW_RS20080.
- H+ [extracellular space] + Uridine [extracellular space] ⇌ H+ [cytosol] + Uridine [cytosol]. Uridine Transport in via Proton Symport Reversible, encoded by BCW_RS22825 or BCW_RS04455.
- ATP [cytosol] + H2O [cytosol] + L-valine [extracellular space] → ADP [cytosol] + H+ [cytosol] + phosphate [cytosol] + L-valine [cytosol]. L-valine transport via ABC system, encoded by BCW_RS25205 or BCW_RS25215 or BCW_RS25195 or BCW_RS25210 or BCW_RS25200.
- H+ [extracellular space] + L-valine [extracellular space] ⇌ H+ [cytosol] + L-valine [cytosol]. L-valine reversible transport via proton symport, encoded by BCW_RS24725 or BCW_RS13305 or BCW_RS19690 or BCW_RS01040 or BCW_RS25315 or BCW_RS25950.
- H+ [extracellular space] + Xanthine [extracellular space] → H+ [cytosol] + Xanthine [cytosol]. xanthine transport in via proton symport, encoded by BCW_RS08475 or WP_038357165.1 or BCW_RS23790 or WP_000809214.1 or BCW_RS13015.
- L-glutamate [extracellular space] + Sodium [extracellular space] → L-glutamate [cytosol] + Sodium [cytosol]. Major Facilitator (Mfs) Tcdb:2.A.18.6.3, encoded by BCW_RS17375 or BCW_RS03830.
- Chloride [extracellular space] ⇌ Chloride [cytosol]. Major Facilitator(MFS) TCDB:2.A.1.14.6, encoded by BCW_RS21870 or WP_001984943.1.
- 7-Aminoclonazepam [extracellular space] ⇌ 7-Aminoclonazepam [cytosol]. 7-Aminoclonazepam transport, reversible, hypothetical reaction, no gene assigned.
- 7-Amino Nitrozepam [extracellular space] ⇌ 7-Amino Nitrozepam [cytosol]. 7-Amino Nitrozepam transport, reversible, hypothetical reaction, no gene assigned.
- Chloramphenicol [extracellular space] ⇌ Chloramphenicol [cytosol]. Chloramphenicol transport, reversible, hypothetical reaction, no gene assigned.
- Clonazepam [extracellular space] ⇌ Clonazepam [cytosol]. Clonazepam transport, reversible, hypothetical reaction, no gene assigned.
- Nitrosochloramphenicol [extracellular space] ⇌ Nitrosochloramphenicol [cytosol]. Nitrosochloramphenicol transport, reversible, hypothetical reaction, no gene assigned.
- Nitrazepam, Benzalin, Neozepam [extracellular space] ⇌ Nitrazepam, Benzalin, Neozepam [cytosol]. Nitrazepam transport, reversible, hypothetical reaction, no gene assigned.
- ATP [cytosol] + Cu2+ [extracellular space] + H2O [cytosol] → ADP [cytosol] + Cu2+ [cytosol] + H+ [cytosol] + phosphate [cytosol]. Copper transport via ABC system (EC 3.6.3.4), encoded by BCW_RS14160 or BCW_RS11100.
- ATP [cytosol] + Cu2+ [cytosol] + H2O [cytosol] → ADP [cytosol] + Cu2+ [extracellular space] + H+ [cytosol] + phosphate [cytosol]. Copper export via ATPase (EC 3.6.3, 3.6.3.4), encoded by BCW_RS11100 or BCW_RS14160.
- D-Glutamate [extracellular space] + H+ [cytosol] + D-Mannose [cytosol] ⇌ D-Glutamate [cytosol] + H+ [extracellular space] + D-Mannose [extracellular space]. glucose/mannose:H+ permease, encoded by BCW_RS00455.
- D-Mannose [extracellular space] + Phosphoenolpyruvate [cytosol] → D-Mannose 6-phosphate [cytosol] + Pyruvate [cytosol]. D-mannose transport via PEP:Pyr PTS, encoded by unknown genes and BCW_RS14920.
- H+ [extracellular space] + D-Mannose [extracellular space] ⇌ H+ [cytosol] + D-Mannose [cytosol]. D-mannose transport in via proton symport reversible, encoded by BCW_RS00455.
- H+ [extracellular space] + L-lysine [extracellular space] ⇌ H+ [cytosol] + L-lysine [cytosol]. L-lysine reversible transport via proton symport, encoded by BCW_RS01355.
- H+ [extracellular space] + L-lysine [cytosol] → H+ [cytosol] + L-lysine [extracellular space]. L-lysine transport out via proton antiport (cytoplasm to extracellular), encoded by BCW_RS08040 or BCW_RS09275 or BCW_RS25520.
- ATP [cytosol] + H2O [cytosol] + magnesium [extracellular space] → ADP [cytosol] + H+ [cytosol] + magnesium [cytosol] + phosphate [cytosol]. magnesium transport via ABC system (EC 3.6.3.2), no gene assigned.
- magnesium [cytosol] ⇌ magnesium [extracellular space]. magnesium transport in/out via permease (no H+), encoded by (WP_001983183.1 or WP_000388903.1 or WP_000932393.1) or (WP_002003436.1 or BCW_RS15125 or BCW_RS00920 or BCW_RS24785).
- ATP [cytosol] + H2O [cytosol] + D-ribose [cytosol] → ADP [cytosol] + H+ [cytosol] + phosphate [cytosol] + D-ribose [extracellular space]. D-ribose transport out via ABC system, encoded by BCW_RS19585 and BCW_RS19590 and BCW_RS19580 and BCW_RS19595.
- ATP [cytosol] + H2O [cytosol] + D-ribose [extracellular space] → ADP [cytosol] + H+ [cytosol] + phosphate [cytosol] + D-ribose [cytosol]. D-ribose transport via ABC system (EC 3.6.3.17), encoded by BCW_RS19580 and BCW_RS19590 and BCW_RS19595 and BCW_RS19585.